mergedModel (LewisLabUCSD/celegans_reconciliation): triphosphate pathway
Organism: Caenorhabditis elegans
4 reactions and 2 genes.

1. Inorganic pyrophosphatase, EC 3.6.1.1
   H2O + Diphosphate <-> 2 Phosphate + H+  (nucleus)
   Genes: lhpp-1
   Note: Synonyms: Diphosphate phosphohydrolase, Pyrophosphate phosphohydrolase, Inorganic diphosphatase
proteins: C13C4.4
citations:

2. Inorganic pyrophosphatase, EC 3.6.1.1
   H2O + Diphosphate <-> 2 Phosphate + H+  (mitochondrion)
   Genes: (lhpp-1) or (pyp-1)
   Note: Synonyms: Diphosphate phosphohydrolase, Pyrophosphate phosphohydrolase, Inorganic diphosphatase
proteins: C13C4.4, C47E12.4
citations:

3. Inorganic pyrophosphatase, EC 3.6.1.1
   H2O + Diphosphate <-> 2 Phosphate + H+  (cytosol)
   Genes: (lhpp-1) or (pyp-1)
   Note: Synonyms: Diphosphate phosphohydrolase, Pyrophosphate phosphohydrolase, Inorganic diphosphatase
proteins: C13C4.4, C47E12.4
citations:

4. Triphosphatase, EC 3.6.1.25
   H2O + Inorganic triphosphate <-> Phosphate + Diphosphate  (cytosol)
   Note: Synonyms: none
citations: